Xenobiotics metabolism in Homo sapiens
Subsystem of blankName (saracardoso/Metabolic_Models), a genome-scale metabolic model of Homo sapiens. It holds 122 reactions and 98 genes.

- benzo[a]pyrene + H+ + NADPH + O2 → benzo[a]pyrene-9,10-oxide + H2O + NADP+ in the cytosol. MAR06992 (EC 1.14.14.1), encoded by CYP3A43 or CYP3A5 or CYP2C18 or CYP1B1 or CYP2C9 or CYP2C8 or CYP1A1 or CYP3A4 or CYP3A7 or CYP2C19 or CYP3A7-CYP3A51P. Closed in the default model.
- benzo[a]pyrene-9,10-oxide → 9-hydroxybenzo[a]pyrene in the cytosol. MAR06997, no gene assigned. Closed in the default model.
- 9-hydroxybenzo[a]pyrene + H+ + NADPH + O2 → 9-hydroxybenzo[a]pyrene-4,5-oxide + H2O + NADP+ in the cytosol. MAR07000 (EC 1.14.14.1), encoded by CYP3A43 or CYP3A5 or CYP2C18 or CYP1B1 or CYP2C9 or CYP2C8 or CYP1A1 or CYP3A4 or CYP3A7 or CYP2C19 or CYP3A7-CYP3A51P. Closed in the default model.
- benzo[a]pyrene + H+ + NADPH + O2 → benzo[a]pyrene-7,8-oxide + H2O + NADP+ in the cytosol. MAR06993 (EC 1.14.14.1), encoded by CYP3A43 or CYP3A5 or CYP2C18 or CYP1B1 or CYP2C9 or CYP2C8 or CYP1A1 or CYP3A4 or CYP3A7 or CYP2C19 or CYP3A7-CYP3A51P. Closed in the default model.
- benzo[a]pyrene-7,8-oxide + H2O → benzo[a]pyrene-7,8-diol in the cytosol. MAR06996 (EC 3.3.2.9), encoded by EPHX1. Closed in the default model.
- benzo[a]pyrene-7,8-diol + GSH + H+ → 7,8-dihydro-7-hydroxy-8-S-glutathionyl-benzo[a]pyrene + H2O in the cytosol. MAR06998 (EC 2.5.1.18), encoded by MGST1 or GSTO2 or GSTP1 or MGST2 or GSTT2 or GSTM1 or GSTM5 or GSTM3 or MGST3 or GSTO1 or GSTM4 or GSTA4 or GSTA3 or GSTA5 or GSTK1 or GSTM2 or GSTA1 or GSTA2. Closed in the default model.
- benzo[a]pyrene-7,8-diol + H+ + NADPH + O2 → benzo[a]pyrene-7,8-dihydrodiol-9,10-oxide + H2O + NADP+ in the cytosol. MAR06999 (EC 1.14.14.1), encoded by CYP3A43 or CYP3A5 or CYP2C18 or CYP1B1 or CYP2C9 or CYP2C8 or CYP1A1 or CYP3A4 or CYP3A7 or CYP2C19 or CYP3A7-CYP3A51P. Closed in the default model.
- benzo[a]pyrene + H+ + NADPH + O2 → benzo[a]pyrene-4,5-oxide + H2O + NADP+ in the cytosol. MAR06994 (EC 1.14.14.1), encoded by CYP3A43 or CYP3A5 or CYP2C18 or CYP1B1 or CYP2C9 or CYP2C8 or CYP1A1 or CYP3A4 or CYP3A7 or CYP2C19 or CYP3A7-CYP3A51P. Closed in the default model.
- 4,5-dihydro-4-hydroxy-5-S-glutathionyl-benzo[a]pyrene → benzo[a]pyrene-4,5-oxide + GSH + H+ in the cytosol. MAR06995 (EC 2.5.1.18), encoded by MGST1 or GSTO2 or GSTP1 or MGST2 or GSTT2 or GSTM1 or GSTM5 or GSTM3 or MGST3 or GSTO1 or GSTM4 or GSTA4 or GSTA3 or GSTA5 or GSTK1 or GSTM2 or GSTA1 or GSTA2. Closed in the default model.
- (1R,2S)-naphthalene 1,2-oxide + GSH → (1R)-hydroxy-(2R)-glutathionyl-1,2-dihydronaphthalene + H+ in the cytosol. MAR07003 (EC 2.5.1.18), encoded by MGST1 or GSTO2 or GSTP1 or MGST2 or GSTT2 or GSTM1 or GSTM5 or GSTM3 or MGST3 or GSTO1 or GSTM4 or GSTA4 or GSTA3 or GSTA5 or GSTK1 or GSTM2 or GSTA1 or GSTA2. Closed in the default model.
- (1S,2R)-naphthalene 1,2-oxide + GSH → (1S)-hydroxy-(2S)-glutathionyl-1,2-dihydronaphthalene + H+ in the cytosol. MAR07013 (EC 2.5.1.18), encoded by MGST1 or GSTO2 or GSTP1 or MGST2 or GSTT2 or GSTM1 or GSTM5 or GSTM3 or MGST3 or GSTO1 or GSTM4 or GSTA4 or GSTA3 or GSTA5 or GSTK1 or GSTM2 or GSTA1 or GSTA2. Closed in the default model.
- aflatoxin B1-exo-8,9-epoxide + GSH + H+ → aflatoxin B1-exo-8,9-epoxide-GSH in the cytosol. MAR07022 (EC 2.5.1.18), encoded by MGST1 or GSTO2 or GSTP1 or MGST2 or GSTT2 or GSTM1 or GSTM5 or GSTM3 or MGST3 or GSTO1 or GSTM4 or GSTA4 or GSTA3 or GSTA5 or GSTK1 or GSTM2 or GSTA1 or GSTA2. Closed in the default model.
- GSH + trichloroethene → hydrochloride + S-(1,2-dichlorovinyl)glutathione in the cytosol. MAR07029 (EC 2.5.1.18), encoded by MGST1 or GSTO2 or GSTP1 or MGST2 or GSTT2 or GSTM1 or GSTM5 or GSTM3 or MGST3 or GSTO1 or GSTM4 or GSTA4 or GSTA3 or GSTA5 or GSTK1 or GSTM2 or GSTA1 or GSTA2. Closed in the default model.
- bromobenzene-3,4-oxide + GSH + H+ → 3,4-dihydro-3-hydroxy-4-S-glutathionyl bromobenzene in the cytosol. MAR07041 (EC 2.5.1.18), encoded by MGST1 or GSTO2 or GSTP1 or MGST2 or GSTT2 or GSTM1 or GSTM5 or GSTM3 or MGST3 or GSTO1 or GSTM4 or GSTA4 or GSTA3 or GSTA5 or GSTK1 or GSTM2 or GSTA1 or GSTA2. Closed in the default model.
- bromobenzene-2,3-oxide + GSH + H+ → 2,3-dihydro-2-S-glutathionyl-3-hydroxy bromobenzene in the cytosol. MAR07050 (EC 2.5.1.18), encoded by MGST1 or GSTO2 or GSTP1 or MGST2 or GSTT2 or GSTM1 or GSTM5 or GSTM3 or MGST3 or GSTO1 or GSTM4 or GSTA4 or GSTA3 or GSTA5 or GSTK1 or GSTM2 or GSTA1 or GSTA2. Closed in the default model.
- 1-nitronaphthalene-5,6-oxide + GSH + H+ → 1-nitro-5-hydroxy-6-glutathionyl-5,6-dihydronaphthalene in the cytosol. MAR07079 (EC 2.5.1.18), encoded by MGST1 or GSTO2 or GSTP1 or MGST2 or GSTT2 or GSTM1 or GSTM5 or GSTM3 or MGST3 or GSTO1 or GSTM4 or GSTA4 or GSTA3 or GSTA5 or GSTK1 or GSTM2 or GSTA1 or GSTA2. Closed in the default model.
- 1-nitronaphthalene-5,6-oxide + GSH + H+ → 1-nitro-5-glutathionyl-6-hydroxy-5,6-dihydronaphthalene in the cytosol. MAR07080 (EC 2.5.1.18), encoded by MGST1 or GSTO2 or GSTP1 or MGST2 or GSTT2 or GSTM1 or GSTM5 or GSTM3 or MGST3 or GSTO1 or GSTM4 or GSTA4 or GSTA3 or GSTA5 or GSTK1 or GSTM2 or GSTA1 or GSTA2. Closed in the default model.
- 1-nitronaphthalene-7,8-oxide + GSH + H+ → 1-nitro-7-hydroxy-8-glutathionyl-7,8-dihydronaphthalene in the cytosol. MAR07083 (EC 2.5.1.18), encoded by MGST1 or GSTO2 or GSTP1 or MGST2 or GSTT2 or GSTM1 or GSTM5 or GSTM3 or MGST3 or GSTO1 or GSTM4 or GSTA4 or GSTA3 or GSTA5 or GSTK1 or GSTM2 or GSTA1 or GSTA2. Closed in the default model.
- 1-nitronaphthalene-7,8-oxide + GSH + H+ → 1-nitro-7-glutathionyl-8-hydroxy-7,8-dihydronaphthalene in the cytosol. MAR07084 (EC 2.5.1.18), encoded by MGST1 or GSTO2 or GSTP1 or MGST2 or GSTT2 or GSTM1 or GSTM5 or GSTM3 or MGST3 or GSTO1 or GSTM4 or GSTA4 or GSTA3 or GSTA5 or GSTK1 or GSTM2 or GSTA1 or GSTA2. Closed in the default model.
- 2,2-dichloroacetaldehyde + GSH + H+ → S-(2,2-dichloro-1-hydroxy)ethyl glutathione in the cytosol. MAR07089 (EC 2.5.1.18), encoded by MGST1 or GSTO2 or GSTP1 or MGST2 or GSTT2 or GSTM1 or GSTM5 or GSTM3 or MGST3 or GSTO1 or GSTM4 or GSTA4 or GSTA3 or GSTA5 or GSTK1 or GSTM2 or GSTA1 or GSTA2. Closed in the default model.
- 2-bromoacetaldehyde + GSH → 2 H+ + hydrobromic acid + S-(formylmethyl)glutathione in the cytosol. MAR07100 (EC 2.5.1.18), encoded by MGST1 or GSTO2 or GSTP1 or MGST2 or GSTT2 or GSTM1 or GSTM5 or GSTM3 or MGST3 or GSTO1 or GSTM4 or GSTA4 or GSTA3 or GSTA5 or GSTK1 or GSTM2 or GSTA1 or GSTA2. Closed in the default model.
- 3 H+ + S-(formylmethyl)glutathione → S-(2-hydroxyethyl)glutathione in the cytosol. MAR07106, no gene assigned. Closed in the default model.
- 1,2-dibromoethane + GSH → glutathione episulfonium ion + 2 H+ + 2 hydrobromic acid in the cytosol. MAR07103, encoded by MGST1 or GSTO2 or GSTP1 or MGST2 or GSTT2 or GSTT2B or GSTM1 or GSTM5 or GSTM3 or MGST3 or GSTO1 or GSTM4 or GSTA4 or GSTA3 or GSTA5 or GSTK1 or GSTM2 or GSTA1 or GSTA2. Closed in the default model.
- glutathione episulfonium ion + H2O → S-(2-hydroxyethyl)glutathione in the cytosol. MAR07104, no gene assigned. Closed in the default model.
- H+ + NADPH + naphthalene + O2 → (1R,2S)-naphthalene 1,2-oxide + H2O + NADP+ in the cytosol. MAR07001 (EC 1.14.14.1), encoded by CYP3A43 or CYP3A5 or CYP2C18 or CYP1B1 or CYP2C9 or CYP2C8 or CYP1A1 or CYP3A4 or CYP3A7 or CYP2C19 or CYP3A7-CYP3A51P. Closed in the default model.
- (1R,2S)-naphthalene 1,2-oxide + H2O → 1,2-dihydronaphthalene-1,2-diol in the cytosol. MAR07004 (EC 3.3.2.9), encoded by EPHX1. Closed in the default model.
- 1,2-dihydronaphthalene-1,2-diol + NADP+ → H+ + NADPH + naphthalene-1,2-diol in the cytosol. MAR07005 (EC 1.3.1.20), encoded by DHDH or AKR1C2 or AKR1C1 or AKR1C3 or AKR1C4. Closed in the default model.
- naphthalene-1,2-diol → 1,2-naphthoquinone + 2 H+ in the cytosol. MAR07006, no gene assigned. Closed in the default model.
- 1,2-dihydronaphthalene-1,2-diol + H+ + NADPH + O2 → 1,2-dihydroxy-3,4-epoxy-1,2,3,4-tetrahydronaphthalene + H2O + NADP+ in the cytosol. MAR07007, no gene assigned. Closed in the default model.
- (1R,2S)-naphthalene 1,2-oxide → 1-naphthol in the cytosol. MAR07008, no gene assigned. Closed in the default model.
- 1-naphthol + H+ + NADPH + O2 → 1,4-dihydroxynaphthalene + H2O + NADP+ in the cytosol. MAR07009, no gene assigned. Closed in the default model.
- 1,4-dihydroxynaphthalene → 1,4-naphthoquinone + 2 H+ in the cytosol. MAR07010, no gene assigned. Closed in the default model.
- (1R,2S)-naphthalene 1,2-oxide → 2-naphthol in the cytosol. MAR07011, no gene assigned. Closed in the default model.
- 2-naphthol + H+ + NADPH + O2 → H2O + NADP+ + naphthalene-1,2-diol in the cytosol. MAR07012, no gene assigned. Closed in the default model.
- H+ + NADPH + naphthalene + O2 → (1S,2R)-naphthalene 1,2-oxide + H2O + NADP+ in the cytosol. MAR07002 (EC 1.14.14.1), encoded by CYP3A43 or CYP3A5 or CYP2C18 or CYP1B1 or CYP2C9 or CYP2C8 or CYP1A1 or CYP3A4 or CYP3A7 or CYP2C19 or CYP3A7-CYP3A51P. Closed in the default model.
- (1S,2R)-naphthalene 1,2-oxide + H2O → 1,2-dihydronaphthalene-1,2-diol in the cytosol. MAR07014 (EC 3.3.2.9), encoded by EPHX1. Closed in the default model.
- (1S,2R)-naphthalene 1,2-oxide → 1-naphthol in the cytosol. MAR07015, no gene assigned. Closed in the default model.
- (1S,2R)-naphthalene 1,2-oxide → 2-naphthol in the cytosol. MAR07016, no gene assigned. Closed in the default model.
- aflatoxin B1 + H+ + NADPH + O2 → aflatoxin Q1 + H2O + NADP+ in the cytosol. MAR07017 (EC 1.14.14.1), encoded by CYP3A43 or CYP3A5 or CYP2C18 or CYP1B1 or CYP2C9 or CYP2C8 or CYP1A1 or CYP3A4 or CYP3A7 or CYP2C19. Closed in the default model.
- aflatoxin B1 + H+ + NADPH + O2 → aflatoxin M1 + H2O + NADP+ in the cytosol. MAR07018 (EC 1.14.14.1), encoded by CYP1A2. Closed in the default model.
- aflatoxin M1 + H+ + NADPH + O2 → aflatoxin M1-8,9-epoxide + H2O + NADP+ in the cytosol. MAR07019 (EC 1.14.14.1), encoded by CYP3A43 or CYP3A5 or CYP2C18 or CYP1B1 or CYP2C9 or CYP2C8 or CYP1A1 or CYP3A4 or CYP3A7 or CYP2C19. Closed in the default model.
- aflatoxin B1 + H+ + NADPH + O2 → aflatoxin B1-endo-8,9-epoxide + H2O + NADP+ in the cytosol. MAR07020 (EC 1.14.14.1), encoded by CYP1A2. Closed in the default model.
- aflatoxin B1 + H+ + NADPH + O2 → aflatoxin B1-exo-8,9-epoxide + H2O + NADP+ in the cytosol. MAR07021 (EC 1.14.14.1), encoded by CYP3A43 or CYP3A5 or CYP2C18 or CYP1B1 or CYP2C9 or CYP2C8 or CYP1A1 or CYP3A4 or CYP3A7 or CYP2C19 or CYP3A7-CYP3A51P. Closed in the default model.
- aflatoxin B1-exo-8,9-epoxide + H2O → aflatoxin B1 diol in the cytosol. MAR07023 (EC 3.3.2.9), encoded by EPHX1. Closed in the default model.
- aflatoxin B1 diol → aflatoxin B1 dialdehyde + H+ in the cytosol. MAR07024, no gene assigned. Closed in the default model.
- aflatoxin B1 dialdehyde + 2 H+ → 1,2,3,4-tetrahydro-alpha,7-dihydroxy-beta-(hydroxymethyl)-9-methoxy-3,4-dioxocyclopenta[c][1]benzopyran-6-propanal in the cytosol. MAR07025 (EC 1.1.1.11), encoded by AKR7A2 or AKR7A3. Closed in the default model.
- 1,2,3,4-tetrahydro-alpha,7-dihydroxy-beta-(hydroxymethyl)-9-methoxy-3,4-dioxocyclopenta[c][1]benzopyran-6-propanal + 3 H+ → 6-[2,3-dihydroxy-1-(hydroxymethyl)propyl]-1,2-dihydro-7-hydroxy-9-methoxy-cyclopenta[c][1]benzopyran-3,4-dione in the cytosol. MAR07026 (EC 1.1.1.11), encoded by AKR7A2 or AKR7A3. Closed in the default model.
- aflatoxin B1 dialdehyde + 2 H+ → alpha-(1,2-dihydroxyethyl)-1,2,3,4-tetrahydro-7-hydroxy-9-methoxy-3,4-dioxocyclopenta[c][1]benzopyran-6-acetaldehyde in the cytosol. MAR07027 (EC 1.1.1.11), encoded by AKR7A2 or AKR7A3. Closed in the default model.
- alpha-(1,2-dihydroxyethyl)-1,2,3,4-tetrahydro-7-hydroxy-9-methoxy-3,4-dioxocyclopenta[c][1]benzopyran-6-acetaldehyde + 3 H+ → 6-[2,3-dihydroxy-1-(hydroxymethyl)propyl]-1,2-dihydro-7-hydroxy-9-methoxy-cyclopenta[c][1]benzopyran-3,4-dione in the cytosol. MAR07028 (EC 1.1.1.11), encoded by AKR7A2 or AKR7A3. Closed in the default model.
- H+ + NADPH + O2 + trichloroethene → H2O + NADP+ + TAG epoxide in the cytosol. MAR07030 (EC 1.14.14.1), encoded by CYP3A43 or CYP3A5 or CYP2C18 or CYP1B1 or CYP2C9 or CYP2C8 or CYP1A1 or CYP3A4 or CYP3A7 or CYP2C19 or CYP3A7-CYP3A51P. Closed in the default model.
- TAG epoxide → dichloroacetyl chloride in the cytosol. MAR07031, no gene assigned. Closed in the default model.
- dichloroacetyl chloride + 2 NADPH + O2 → chloride + dichloroacetate + H2O + 2 NADP+ in the cytosol. MAR07032, no gene assigned. Closed in the default model.
- H+ + NADPH + O2 + trichloroethene → chloral + H2O + NADP+ in the cytosol. MAR07033 (EC 1.14.14.1), encoded by CYP3A43 or CYP3A5 or CYP2C18 or CYP1B1 or CYP2C9 or CYP2C8 or CYP1A1 or CYP3A4 or CYP3A7 or CYP2C19 or CYP3A7-CYP3A51P. Closed in the default model.
- chloral + H2O → chloral hydrate in the cytosol. MAR07034, no gene assigned. Closed in the default model.
- chloral hydrate + NAD+ → 2 H+ + NADH + trichloroacetate in the cytosol. MAR07035 (EC 1.2.1.5), encoded by ALDH3B1 or ALDH3A1 or ALDH3B2 or ALDH1A3. Closed in the default model.
- NADPH + trichloroacetate → chloride + dichloroacetate + NADP+ in the cytosol. MAR07037, no gene assigned. Closed in the default model.
- chloral hydrate + H+ + NADH → H2O + NAD+ + trichloroethanol in the cytosol. MAR07038 (EC 1.1.1.1), encoded by ADHFE1 or ADH6 or ADH1A or ADH7 or ADH1B or ADH5 or ADH4 or ADH1C. Closed in the default model.
- H+ + 2 NADPH + 2 O2 + trichloroethanol → 3 H2O + 2 NADP+ + trichloroacetate in the cytosol. MAR07036 (EC 1.14.14.1), encoded by CYP3A43 or CYP3A5 or CYP2C18 or CYP1B1 or CYP2C9 or CYP2C8 or CYP1A1 or CYP3A4 or CYP3A7 or CYP2C19 or CYP3A7-CYP3A51P. Closed in the default model.
- trichloroethanol + UDP-glucuronate → H+ + trichloroethanol glucuronide + UDP in the cytosol. MAR07039 (EC 2.4.1.17), encoded by UGT2B10 or UGT2A3 or UGT2B28 or UGT3A1 or UGT2B4 or UGT1A6 or UGT3A2 or UGT2B7 or UGT2A1 or UGT2B15 or UGT2B17 or UGT2B11 or UGT1A5 or UGT1A9 or UGT1A1 or UGT1A8 or UGT1A10 or UGT1A3 or UGT1A7 or UGT1A4. Closed in the default model.
- bromobenzene + H+ + NADPH + O2 → bromobenzene-3,4-oxide + H2O + NADP+ in the cytosol. MAR07040 (EC 1.14.14.1), encoded by CYP3A43 or CYP3A5 or CYP2C18 or CYP1B1 or CYP2C9 or CYP2C8 or CYP1A1 or CYP3A4 or CYP3A7 or CYP2C19 or CYP3A7-CYP3A51P. Closed in the default model.
- bromobenzene-3,4-oxide + H2O → bromobenzene-3,4-dihydrodiol in the cytosol. MAR07042 (EC 3.3.2.9), encoded by EPHX1. Closed in the default model.
- bromobenzene-3,4-dihydrodiol → 4-bromocatechol + 2 H+ in the cytosol. MAR07047, no gene assigned. Closed in the default model.
- 4-bromocatechol → 4-bromo-3,5-cyclohexadiene-1,2-dione + 2 H+ in the cytosol. MAR07046, no gene assigned. Closed in the default model.
- bromobenzene-3,4-oxide → 4-bromophenol in the cytosol. MAR07043, no gene assigned. Closed in the default model.
- 4-bromophenol + H+ + NADPH + O2 → 4-bromophenol-2,3-epoxide + H2O + NADP+ in the cytosol. MAR07044 (EC 1.14.14.1), encoded by CYP2E1. Closed in the default model.
- 4-bromophenol-2,3-epoxide → 4-bromocatechol in the cytosol. MAR07045, no gene assigned. Closed in the default model.
- bromobenzene + H+ + NADPH + O2 → bromobenzene-2,3-oxide + H2O + NADP+ in the cytosol. MAR07048 (EC 1.14.14.1), encoded by CYP3A43 or CYP3A5 or CYP2C18 or CYP1B1 or CYP2C9 or CYP2C8 or CYP1A1 or CYP3A4 or CYP3A7 or CYP2C19 or CYP3A7-CYP3A51P. Closed in the default model.
- 2-bromophenol → bromobenzene-2,3-oxide in the cytosol. MAR07049, no gene assigned. Closed in the default model.
- 7,12-dimethylbenz[a]anthracene + H+ + NADPH + O2 → 1a,11b-dihydro-4,9-dimethylbenz[a]anthra[3,4-b]oxirene + H2O + NADP+ in the cytosol. MAR07052 (EC 1.14.14.1), encoded by CYP1B1. Closed in the default model.
- 1a,11b-dihydro-4,9-dimethylbenz[a]anthra[3,4-b]oxirene + H2O → trans-3,4-dihydro-3,4-dihydroxy-7,12-dimethylbenz[a]anthracene in the cytosol. MAR07055 (EC 3.3.2.9), encoded by EPHX1. Closed in the default model.
- H+ + NADPH + O2 + trans-3,4-dihydro-3,4-dihydroxy-7,12-dimethylbenz[a]anthracene → (1aalpha,2beta,3alpha,11calpha)-1a,2,3,11c-tetrahydro-6,11-dimethylbenzo[6,7]phenanthro[3,4-b]oxirene-2,3-diol + H2O + NADP+ in the cytosol. MAR07056 (EC 1.14.14.1), encoded by CYP3A43 or CYP3A5 or CYP2C18 or CYP1B1 or CYP2C9 or CYP2C8 or CYP1A1 or CYP3A4 or CYP3A7 or CYP2C19 or CYP3A7-CYP3A51P. Closed in the default model.
- 7,12-dimethylbenz[a]anthracene + H+ + NADPH + O2 → 7-hydroxymethyl-12-methylbenz[a]anthracene + H2O + NADP+ in the cytosol. MAR07053 (EC 1.14.14.1), encoded by CYP3A43 or CYP3A5 or CYP2C18 or CYP1B1 or CYP2C9 or CYP2C8 or CYP1A1 or CYP3A4 or CYP3A7 or CYP2C19. Closed in the default model.
- 7-hydroxymethyl-12-methylbenz[a]anthracene + PAPS → 7-hydroxymethyl-12-methylbenz[a]anthracene sulfate + PAP in the cytosol. MAR07057 (EC 2.8.2.14), encoded by SULT2A1. Closed in the default model.
- 7,12-dimethylbenz[a]anthracene + H+ + NADPH + O2 → 7,12-dimethylbenz[a]anthracene 5,6-oxide + H2O + NADP+ in the cytosol. MAR07054 (EC 1.14.14.1), encoded by CYP3A43 or CYP3A5 or CYP2C18 or CYP1B1 or CYP2C9 or CYP2C8 or CYP1A1 or CYP3A4 or CYP3A7 or CYP2C19 or CYP3A7-CYP3A51P. Closed in the default model.
- 7,12-dimethylbenz[a]anthracene 5,6-oxide + H2O → trans-5,6-dihydro-5,6-dihydroxy-7,12-dimethylbenz[a]anthracene in the cytosol. MAR07058 (EC 3.3.2.9), encoded by EPHX1. Closed in the default model.
- 4-(n-nitrosomethylamino)-1-(3-pyridyl)-1-butanone + H+ + NADPH → 4-(methylnitrosamino)-1-(3-pyridyl)-1-butanol + NADP+ in the cytosol. MAR07059 (EC 1.1.1.146, 1.1.1.184, 1.3.1.20), encoded by DHDH or HSD11B1 or AKR1C2 or CBR1 or CBR3 or AKR1C1 or AKR1C3 or AKR1C4. Closed in the default model.
- 4-(methylnitrosamino)-1-(3-pyridyl)-1-butanol + H+ + NADPH + O2 → 1-(methylnitrosoamino)-4-(3-pyridinyl)-1,4-butanediol + H2O + NADP+ in the cytosol. MAR07063, encoded by CYP2A13. Closed in the default model.
- 1-(methylnitrosoamino)-4-(3-pyridinyl)-1,4-butanediol → 5-(3-pyridyl)-2-hydroxytetrahydrofuran + N-nitrosomethanamine in the cytosol. MAR07073, no gene assigned. Closed in the default model.
- 5-(3-pyridyl)-2-hydroxytetrahydrofuran + NADPH + O2 → gamma-hydroxy-3-pyridinebutanoate + H2O + NADP+ in the cytosol. MAR07074, no gene assigned. Closed in the default model.
- 4-(methylnitrosamino)-1-(3-pyridyl)-1-butanol + H+ + NADPH + O2 → alpha-[3-[(hydroxymethyl)nitrosoamino]propyl]-3-pyridinemethanol + H2O + NADP+ in the cytosol. MAR07064, encoded by CYP2A13. Closed in the default model.
- alpha-[3-[(hydroxymethyl)nitrosoamino]propyl]-3-pyridinemethanol → alpha-[3-(nitrosoamino)propyl]-3-pyridinemethanol + formaldehyde in the cytosol. MAR07077, no gene assigned. Closed in the default model.
- alpha-[3-(nitrosoamino)propyl]-3-pyridinemethanol → 1-(3-pyridinyl)-1,4-butanediol + nitrogen in the cytosol. MAR07075, no gene assigned. Closed in the default model.
- 1-(3-pyridinyl)-1,4-butanediol + NADPH + O2 → gamma-hydroxy-3-pyridinebutanoate + 2 H+ + H2O + NADP+ in the cytosol. MAR07076, no gene assigned. Closed in the default model.
- 4-(methylnitrosamino)-1-(3-pyridyl)-1-butanol + UDP-glucuronate → 4-(methylnitrosamino)-1-(3-pyridyl)-1-butanol glucuronide + UDP in the cytosol. MAR07065 (EC 2.4.1.17), encoded by UGT2B10 or UGT2A3 or UGT2B28 or UGT3A1 or UGT2B4 or UGT1A6 or UGT3A2 or UGT2B7 or UGT2A1 or UGT2B15 or UGT2B17 or UGT2B11 or UGT1A5 or UGT1A9 or UGT1A1 or UGT1A8 or UGT1A10 or UGT1A3 or UGT1A7 or UGT1A4. Closed in the default model.
- 4-(methylnitrosamino)-1-(3-pyridyl)-1-butanol + UDP-glucuronate → NNAL-N-glucuronide + UDP in the cytosol. MAR07066 (EC 2.4.1.17), encoded by UGT2B10 or UGT2A3 or UGT2B28 or UGT3A1 or UGT2B4 or UGT1A6 or UGT3A2 or UGT2B7 or UGT2A1 or UGT2B15 or UGT2B17 or UGT2B11 or UGT1A5 or UGT1A9 or UGT1A1 or UGT1A8 or UGT1A10 or UGT1A3 or UGT1A7 or UGT1A4. Closed in the default model.
- 4-(methylnitrosamino)-1-(3-pyridyl)-1-butanol + H+ + NADPH + O2 → 4-(methylnitrosamino)-1-(3-pyridyl-N-oxide)-1-butanol + H2O + NADP+ in the cytosol. MAR07067, no gene assigned. Closed in the default model.
- 4-(n-nitrosomethylamino)-1-(3-pyridyl)-1-butanone + H+ + NADPH + O2 → 4-[(hydroxymethyl)nitrosoamino]-1-(3-pyridinyl)-1-butanone + H2O + NADP+ in the cytosol. MAR07060 (EC 1.14.14.1), encoded by CYP3A43 or CYP3A5 or CYP2C18 or CYP1B1 or CYP2C9 or CYP2C8 or CYP1A1 or CYP3A4 or CYP3A7 or CYP2C19 or CYP3A7-CYP3A51P. Closed in the default model.
- 4-[(hydroxymethyl)nitrosoamino]-1-(3-pyridinyl)-1-butanone → 4-(nitrosoamino)-1-(3-pyridinyl)-1-butanone + formaldehyde in the cytosol. MAR07068, no gene assigned. Closed in the default model.
- 4-(nitrosoamino)-1-(3-pyridinyl)-1-butanone → 4-hydroxy-1-(3-pyridinyl)-1-butanone + nitrogen in the cytosol. MAR07069, no gene assigned. Closed in the default model.
- 4-hydroxy-1-(3-pyridinyl)-1-butanone + NADPH + O2 → 3-succinoylpyridine + H+ + H2O + NADP+ in the cytosol. MAR07070, no gene assigned. Closed in the default model.
- 4-(n-nitrosomethylamino)-1-(3-pyridyl)-1-butanone + H+ + NADPH + O2 → 4-hydroxy-4-(methylnitrosoamino)-1-(3-pyridinyl)-1-butanone + H2O + NADP+ in the cytosol. MAR07061 (EC 1.14.14.1), encoded by CYP2D6 or CYP2E1 or CYP2A13 or CYP2A7 or CYP2A6. Closed in the default model.
- 4-hydroxy-4-(methylnitrosoamino)-1-(3-pyridinyl)-1-butanone → 4-oxo-1-(3-pyridyl)-1-butanone + N-nitrosomethanamine in the cytosol. MAR07071, no gene assigned. Closed in the default model.
- 4-oxo-1-(3-pyridyl)-1-butanone + H+ + NADPH + O2 → 3-succinoylpyridine + H2O + NADP+ in the cytosol. MAR07072, no gene assigned. Closed in the default model.
- 4-(n-nitrosomethylamino)-1-(3-pyridyl)-1-butanone + H+ + NADPH + O2 → 4-(methylnitrosamino)-1-(1-oxido-3-pyridinyl)-1-butanone + H2O + NADP+ in the cytosol. MAR07062, no gene assigned.
- 1-nitronaphthalene + 2 H+ + NADPH + O2 → 1-nitronaphthalene-5,6-oxide + H2O + NADP+ in the cytosol. MAR07078 (EC 1.14.14.1), encoded by CYP3A43 or CYP3A5 or CYP2C18 or CYP1B1 or CYP2C9 or CYP2C8 or CYP1A1 or CYP3A4 or CYP3A7 or CYP2C19 or CYP3A7-CYP3A51P. Closed in the default model.
- 1-nitronaphthalene-5,6-oxide + H2O → 1-nitro-5,6-dihydroxy-dihydronaphthalene in the cytosol. MAR07081 (EC 3.3.2.9), encoded by EPHX1. Closed in the default model.
- 1-nitronaphthalene + 2 H+ + NADPH + O2 → 1-nitronaphthalene-7,8-oxide + H2O + NADP+ in the cytosol. MAR07082 (EC 1.14.14.1), encoded by CYP3A43 or CYP3A5 or CYP2C18 or CYP1B1 or CYP2C9 or CYP2C8 or CYP1A1 or CYP3A4 or CYP3A7 or CYP2C19 or CYP3A7-CYP3A51P. Closed in the default model.
- 1-nitronaphthalene + 3 H+ → 1-nitrosonaphthalene + H2O in the cytosol. MAR07085, no gene assigned. Closed in the default model.
- 1-nitrosonaphthalene + 2 H+ → N-hydroxy-1-aminonaphthalene in the cytosol. MAR07086, no gene assigned. Closed in the default model.
- 2 H+ + N-hydroxy-1-aminonaphthalene → 1-naphthylamine + H2O in the cytosol. MAR07087, no gene assigned. Closed in the default model.
- 1,1-dichloroethylene + H+ + NADPH + O2 → 2,2-dichloroacetaldehyde + H2O + NADP+ in the cytosol. MAR07088 (EC 1.14.14.1), encoded by CYP3A43 or CYP3A5 or CYP2C18 or CYP1B1 or CYP2C9 or CYP2C8 or CYP1A1 or CYP3A4 or CYP3A7 or CYP2C19 or CYP3A7-CYP3A51P. Closed in the default model.
- 2,2-dichloroacetaldehyde + H2O → 2,2-dichloro-1,1-ethanediol in the cytosol. MAR07090, no gene assigned. Closed in the default model.
- 1,2-dibromoethane + NADPH + O2 → 2-bromoacetaldehyde + H2O + hydrobromic acid + NADP+ in the cytosol. MAR07099 (EC 1.14.14.1), encoded by CYP2E1. Closed in the default model.
- PAPS + PNP → 4-nitrophenyl-sulfate + H+ + PAP in the cytosol. MAR07688 (EC 2.8.2.1), encoded by SULT1A1 or SULT1A2 or SULT1A4 or SULT1A3. Closed in the default model.
- debrisoquin + H+ + NADPH + O2 → 4-hydroxy-debrisoquine + H2O + NADP+ in the cytosol. MAR08032 (EC 1.14.13.-), encoded by CYP2C9 or CYP2C19.
- H+ + NADPH + O2 + PNP → 4-nitrocatechol + H2O + NADP+ in the cytosol. MAR08034 (EC 1.14.13.-), encoded by CYP2E1. Closed in the default model.
- H+ + lauric acid + NADPH + O2 → 12-hydroxydodecanoic acid + H2O + NADP+ in the cytosol. MAR08036 (EC 1.14.15.3), encoded by CYP4A22 or CYP4A11. Closed in the default model.
- H+ + myristic acid + NADPH + O2 → 14-hydroxytetradecanoic acid + H2O + NADP+ in the cytosol. MAR08037 (EC 1.14.15.3), encoded by CYP4A22 or CYP4A11. Closed in the default model.
- H+ + NADPH + O2 + palmitate → 16-hydroxyhexadecanoic acid + H2O + NADP+ in the cytosol. MAR08038 (EC 1.14.15.3), encoded by CYP4A22 or CYP4A11.
- coumarin + H+ + NADPH + O2 → H2O + NADP+ + umbelliferone in the cytosol. MAR08040 (EC 1.14.14.1), encoded by CYP2A13 or CYP2A7 or CYP2A6. Closed in the default model.
- antipyrine + H+ + NADPH + 0.5 O2 → edaravone + methanol + NADP+ in the cytosol. MAR08043 (EC 1.14.14.1), encoded by CYP2C18.
- H+ + NADPH + O2 + omeprazole → 5-hydroxy-omeprazole + H2O + NADP+ in the cytosol. MAR08046 (EC 1.14.13.-), encoded by CYP2C19.
- H+ + NADPH + O2 + paclitaxel → 6-hydroxypaclitaxel + H2O + NADP+ in the cytosol. MAR08049 (EC 1.14.14.1), encoded by CYP2C8. Closed in the default model.
- H+ + NADPH + O2 + tolbutamide → 4-hydroxy-tolbutamide + H2O + NADP+ in the cytosol. MAR08052 (EC 1.14.13.-), encoded by CYP2C9. Closed in the default model.
- H+ + NADPH + nifedipine + O2 → H2O + hydroxy-nifedipine + NADP+ in the cytosol. MAR08055 (EC 1.14.13.32), encoded by CYP3A4. Closed in the default model.
- ebastine + H+ + NADPH + O2 → H2O + hydroxylated-ebastine + NADP+ in the endoplasmic reticulum. MAR08059 (EC 1.14.14.1), encoded by CYP4F12. Closed in the default model.
- H+ + limonene + NADPH + O2 → (-)-trans-carveol + H2O + NADP+ in the cytosol. MAR08596 (EC 1.14.13.80), encoded by CYP2C9 or CYP2C19. Closed in the default model.
- H+ + limonene + NADPH + O2 → H2O + NADP+ + perillyl alcohol in the cytosol. MAR08598, encoded by CYP2C9 or CYP2C19.
- (+)-alpha-pinene + H+ + NADPH + O2 → alpha-pinene-oxide + H2O + NADP+ in the cytosol. MAR08601, encoded by CYP2C9 or CYP2C19. Closed in the default model.
- 4-nitrophenyl-phosphate + H2O → Pi + PNP in the extracellular. MAR09569 (EC 3.1.3.1, 3.1.3.2, 3.1.3.41), encoded by ALDH3B1 or ACP3 or ACP5 or ACP2 or ACP4 or ACP1 or PXYLP1 or ALPL or ACP6 or ALPP or ALPG or ALPI or ALDH1A3. PMID 11797369, 1730777, 388794. Closed in the default model.
Boundary reactions, extracellular, both ways: lovastatin-hydroxyacid form.
Boundary reactions, extracellular, closed by default: pitavastatin-M13.